# Nitrogen metabolism - Janthinobacterium sp. LM6
KEGG pathway jal00910
Organism: Janthinobacterium sp. LM6 (Prokaryotes > Bacteria > Betaproteobacteria > Janthinobacterium)
The steps and any description are KEGG's general ones. This genome's genes are matched to them by orthology.
Class: Metabolism > Energy metabolism

Assimilatory nitrate reduction, nitrate => ammonia (module M00531, complete in this genome)
1) Nitrate <=> Nitrite. Nitrite + Acceptor + H2O <=> Nitrate + Reduced acceptor (R00798, EC 1.7.99.-). Catalysed by nitrate reductase / nitrite oxidoreductase, alpha subunit: BZG29_13895; nitrate reductase / nitrite oxidoreductase, beta subunit: BZG29_13900; assimilatory nitrate reductase catalytic subunit: BZG29_19425; nitrate reductase gamma subunit: BZG29_13910.
2) Nitrite => Ammonia. Ammonia + 3 NAD+ + 2 H2O <=> Nitrite + 3 NADH + 3 H+ (R00787, EC 1.7.1.15, 1.7.1.4). Catalysed by nitrite reductase (NADH) large subunit: BZG29_19440; nitrite reductase (NADH) small subunit: BZG29_19435; nitrite reductase [NAD(P)H] small subunit: BZG29_24405; nitrite reductase [NAD(P)H] large subunit: BZG29_19430. Alternatively: Ammonia + 3 NADP+ + 2 H2O <=> Nitrite + 3 NADPH + 3 H+ (R00789, EC 1.7.1.4). Catalysed by nitrite reductase [NAD(P)H] small subunit: BZG29_24405; nitrite reductase [NAD(P)H] large subunit: BZG29_19430.

Denitrification, nitrate => nitrogen (module M00529, partly present)
1) Nitrate <=> Nitrite. Reaction R00798 (BZG29_13895, BZG29_13900, BZG29_19425, BZG29_13910), as in step 1 of module M00531.
2) Nitrite => Nitric oxide. Nitric oxide + H2O + Ferricytochrome c <=> Nitrite + Ferrocytochrome c + H+ (R00783, EC 1.7.2.1). Catalysed by nitrite reductase (NO-forming): BZG29_25290. Alternatively: Nitric oxide + H2O + Oxidized azurin <=> Nitrite + Reduced azurin + H+ (R00785, EC 1.7.2.1). Catalysed by nitrite reductase (NO-forming): BZG29_25290.
3) Nitric oxide => Nitrous oxide. 2 Nitric oxide + 2 Ferrocytochrome c + 2 H+ <=> Nitrous oxide + 2 Ferricytochrome c + H2O (R00294, EC 1.7.2.5). Catalysed by nitric oxide reductase subunit B: BZG29_25280.
4) Nitrous oxide => Nitrogen. Reaction R02804. No gene is listed for this step.

Further reactions
  Nitrate => Nitrite. Nitrate + Hydroquinone <=> Nitrite + Quinone + H2O (R09497, EC 1.7.5.1). Catalysed by nitrate reductase / nitrite oxidoreductase, alpha subunit: BZG29_13895; nitrate reductase / nitrite oxidoreductase, beta subunit: BZG29_13900; nitrate reductase gamma subunit: BZG29_13910.
  Ammonia => L-Glutamine. ATP + L-Glutamate + Ammonia <=> ADP + Orthophosphate + L-Glutamine (R00253, EC 6.3.1.2). Catalysed by glutamine synthetase: BZG29_26415.
  L-Glutamate <=> Ammonia. L-Glutamate + NAD+ + H2O <=> 2-Oxoglutarate + Ammonia + NADH + H+ (R00243, EC 1.4.1.2, 1.4.1.3). Catalysed by glutamate dehydrogenase (NAD(P)+): BZG29_26610; glutamate dehydrogenase: BZG29_27200.
  L-Glutamate <=> Ammonia. L-Glutamate + NADP+ + H2O <=> 2-Oxoglutarate + Ammonia + NADPH + H+ (R00248, EC 1.4.1.13, 1.4.1.3, 1.4.1.4). Catalysed by glutamate dehydrogenase (NAD(P)+): BZG29_26610; glutamate dehydrogenase (NADP+): BZG29_04270; glutamate synthase (NADPH) large chain: BZG29_00635; glutamate synthase (NADPH) small chain: gltD (BZG29_00630).
  L-Glutamine => L-Glutamate. 2 L-Glutamate + NADP+ <=> L-Glutamine + 2-Oxoglutarate + NADPH + H+ (R00114, EC 1.4.1.13). Catalysed by glutamate synthase (NADPH) large chain: BZG29_00635; glutamate synthase (NADPH) small chain: gltD.
  CO2 => HCO3-. HCO3- + H+ <=> CO2 + H2O (R10092, EC 4.2.1.1). Catalysed by carbonic anhydrase: BZG29_14625, BZG29_13885, BZG29_26485; carbonic anhydrase: BZG29_24650.
  2-Nitropropane => Nitrite. Ethylnitronate + Oxygen + Reduced FMN <=> Acetaldehyde + Nitrite + FMN + H2O (R00025, EC 1.13.12.16). Catalysed by nitronate monooxygenase: BZG29_01810, BZG29_13515, BZG29_08535.

Other genes on the map
  BZG29_13875: MFS transporter [K02575]
  BZG29_13880: nitrate/nitrite transporter [K02575]
  BZG29_19445: MFS transporter [K02575]

Modules complete in this genome
  Assimilatory nitrate reduction, nitrate => ammonia (M00531)
  Dissimilatory nitrate reduction, nitrate => ammonia (M00530)
